Novobiocin biosynthesis in Streptococcus pneumoniae (strain CGSP14)
Subsystem of Path2Models BMID000000141636, a genome-scale metabolic model of Streptococcus pneumoniae (strain CGSP14). It holds 2 reactions and 2 genes.
The model assigns no subsystems; reactions are grouped by the KEGG pathway of their KEGG reaction, so a group may be only a fragment of its pathway. Arrows are two-way because the pipeline did not curate directions.

- prephenate + NAD(+) <-> NADH(2-) + CO(2) + 3-(4-hydroxyphenyl)pyruvate in the intracellular. Prephenate:NAD+ oxidoreductase(decarboxylating) (EC 1.3.1.12, 1.3.1.43, 1.3.1.52), encoded by SPCG_1363 or MetaCyc_GI38_1375_MONOMER.
- 2-oxoglutarate + L-tyrosine zwitterion <-> 3-(4-hydroxyphenyl)pyruvate + L-glutamate in the intracellular. L-tyrosine:2-oxoglutarate aminotransferase (EC 2.6.1.1, 2.6.1.5, 2.6.1.57, 2.6.1.9), no gene assigned.